MQL6-NADH-OXIDO in an organism or community that the file does not name
Subsystem of GCA_040096145.1 (dienerlab/2026_strain_course), a genome-scale metabolic model of an organism or community that the file does not name. It holds 9 reactions and 7 genes.

reaction | equation | compartment | EC | gene rule | PMID
rxn05747_c0: quinone reductase | H+ + NADH + Menaquinone 7 -> NAD + mql7 | cytosol | 7.1.1.2 | JBBMFH010000002_1_77 or JBBMFH010000005_1_41 or JBBMFH010000008_1_132 or JBBMFH010000010_1_58 or JBBMFH010000011_1_42 or JBBMFH010000012_1_118 or JBBMFH010000031_1_44 | -
rxn07251_c0: NADH:quinone oxidoreductase | H+ + NADH + Chinone -> NAD + Quinol | cytosol | 1.6.5.2 | JBBMFH010000002_1_77 or JBBMFH010000008_1_132 or JBBMFH010000010_1_58 or JBBMFH010000011_1_42 or JBBMFH010000012_1_118 or JBBMFH010000031_1_44 | -
rxn08976_c0: quinone reductase | H+ + NADH + 2-Demethylmenaquinone 8 -> NAD + 2-Demethylmenaquinol 8 | cytosol | 7.1.1.2 | JBBMFH010000002_1_77 or JBBMFH010000005_1_41 or JBBMFH010000008_1_132 or JBBMFH010000010_1_58 or JBBMFH010000011_1_42 or JBBMFH010000012_1_118 or JBBMFH010000031_1_44 | -
rxn08977_c0: quinone reductase | H+ + NADPH + Ubiquinone-8 -> NADP + Ubiquinol-8 | cytosol | 1.6.5.2 | JBBMFH010000002_1_77 or JBBMFH010000008_1_132 or JBBMFH010000010_1_58 or JBBMFH010000011_1_42 or JBBMFH010000012_1_118 or JBBMFH010000031_1_44 | -
rxn08979_c0: quinone reductase | H+ + NADPH + 2-Demethylmenaquinone 8 -> NADP + 2-Demethylmenaquinol 8 | cytosol | 1.6.5.2 | JBBMFH010000002_1_77 or JBBMFH010000008_1_132 or JBBMFH010000010_1_58 or JBBMFH010000011_1_42 or JBBMFH010000012_1_118 or JBBMFH010000031_1_44 | -
rxn10995_c0: quinone reductase | H+ + NADPH + Menaquinone6 -> NADP + Menaquinol6 | cytosol | 1.6.5.2 | JBBMFH010000002_1_77 or JBBMFH010000008_1_132 or JBBMFH010000010_1_58 or JBBMFH010000011_1_42 or JBBMFH010000012_1_118 or JBBMFH010000031_1_44 | -
rxn36796_c0: quinone reductase | H+ + NADPH + 2-demethylmenaquinone-6 -> NADP + 2-[(2E,6E,10E,14E,18E)-3,7,11,15,19,23-hexamethyltetracosa-2,6,10,14,18,22-hexaen-1-yl]naphthalene-1,4-diol | cytosol | 1.6.5.2 | JBBMFH010000002_1_77 or JBBMFH010000008_1_132 or JBBMFH010000010_1_58 or JBBMFH010000011_1_42 or JBBMFH010000012_1_118 or JBBMFH010000031_1_44 | -
rxn36797_c0: quinone reductase | H+ + NADH + 2-demethylmenaquinone-6 -> NAD + 2-[(2E,6E,10E,14E,18E)-3,7,11,15,19,23-hexamethyltetracosa-2,6,10,14,18,22-hexaen-1-yl]naphthalene-1,4-diol | cytosol | 1.6.5.2 | JBBMFH010000002_1_77 or JBBMFH010000008_1_132 or JBBMFH010000010_1_58 or JBBMFH010000011_1_42 or JBBMFH010000012_1_118 or JBBMFH010000031_1_44 | -
rxn36810_c0: quinone reductase | H+ + NADH + Menaquinone6 -> NAD + Menaquinol6 | cytosol | 1.6.5.2 | JBBMFH010000002_1_77 or JBBMFH010000008_1_132 or JBBMFH010000010_1_58 or JBBMFH010000011_1_42 or JBBMFH010000012_1_118 or JBBMFH010000031_1_44 | -

Genes: JBBMFH010000002_1_77, JBBMFH010000005_1_41, JBBMFH010000008_1_132, JBBMFH010000010_1_58, JBBMFH010000011_1_42, JBBMFH010000012_1_118, JBBMFH010000031_1_44